Cardiolipin Biosynthesis CL(10:0/i-16:0/18:2(9Z,11Z)/i-21:0) (SMP0604924)

Organism: Rattus norvegicus
Category: Metabolite Pathway / Metabolic
Propagated by homology from SMP0181708

Description
Cardiolipin (CL) is an important component of the inner mitochondrial membrane where it constitutes about 20% of the total lipid composition. It is essential for the optimal function of numerous enzymes that are involved in mitochondrial energy metabolism (Wikipedia). Cardiolipin biosynthesis occurs mainly in the mitochondria, but there also exists an alternative synthesis route for CDP-diacylglycerol that takes place in the endoplasmic reticulum. This second route may supplement this pathway. All membrane-localized enzymes are coloured dark green in the image. First, dihydroxyacetone phosphate (or glycerone phosphate) from glycolysis is used by the cytosolic enzyme glycerol-3-phosphate dehydrogenase [NAD(+)] to synthesize sn-glycerol 3-phosphate. Second, the mitochondrial outer membrane enzyme glycerol-3-phosphate acyltransferase esterifies an acyl-group to the sn-1 position of sn-glycerol 3-phosphate to form 1-acyl-sn-glycerol 3-phosphate (lysophosphatidic acid or LPA). Third, the enzyme 1-acyl-sn-glycerol-3-phosphate acyltransferase converts LPA into phosphatidic acid (PA or 1,2-diacyl-sn-glycerol 3-phosphate) by esterifying an acyl-group to the sn-2 position of the glycerol backbone. PA is then transferred to the inner mitochondrial membrane to continue cardiolipin synthesis. Fourth, magnesium-dependent phosphatidate cytidylyltransferase catalyzes the conversion of PA into CDP-diacylglycerol. Fifth, CDP-diacylglycerol--glycerol-3-phosphate 3-phosphatidyltransferase synthesizes phosphatidylglycerophosphate (PGP). Sixth, phosphatidylglycerophosphatase and protein-tyrosine phosphatase dephosphorylates PGP to form phosphatidylglycerol (PG). Last, cardiolipin synthase catalyzes the synthesis of cardiolipin by transferring a phosphatidyl group from a second CDP-diacylglycerol to PG. It requires a divalent metal cation cofactor.

References
PMID 15057822, PMID 22673903, PMID 15489334, PMID 15632090